Cardiolipin Biosynthesis CL(i-13:0/a-13:0/i-18:0/i-14:0)[rac] (SMP0357706)

Organism: Homo sapiens
Category: Metabolite Pathway / Metabolic

Description:
Cardiolipin (CL) is an important component of the inner mitochondrial membrane where it constitutes about 20% of the total lipid composition. It is essential for the optimal function of numerous enzymes that are involved in mitochondrial energy metabolism (Wikipedia). Cardiolipin biosynthesis occurs mainly in the mitochondria, but there also exists an alternative synthesis route for CDP-diacylglycerol that takes place in the endoplasmic reticulum. This second route may supplement this pathway. All membrane-localized enzymes are coloured dark green in the image. First, dihydroxyacetone phosphate (or glycerone phosphate) from glycolysis is used by the cytosolic enzyme glycerol-3-phosphate dehydrogenase [NAD(+)] to synthesize sn-glycerol 3-phosphate. Second, the mitochondrial outer membrane enzyme glycerol-3-phosphate acyltransferase esterifies an acyl-group to the sn-1 position of sn-glycerol 3-phosphate to form 1-acyl-sn-glycerol 3-phosphate (lysophosphatidic acid or LPA). Third, the enzyme 1-acyl-sn-glycerol-3-phosphate acyltransferase converts LPA into phosphatidic acid (PA or 1,2-diacyl-sn-glycerol 3-phosphate) by esterifying an acyl-group to the sn-2 position of the glycerol backbone. PA is then transferred to the inner mitochondrial membrane to continue cardiolipin synthesis. Fourth, magnesium-dependent phosphatidate cytidylyltransferase catalyzes the conversion of PA into CDP-diacylglycerol. Fifth, CDP-diacylglycerol--glycerol-3-phosphate 3-phosphatidyltransferase synthesizes phosphatidylglycerophosphate (PGP). Sixth, phosphatidylglycerophosphatase and protein-tyrosine phosphatase dephosphorylates PGP to form phosphatidylglycerol (PG). Last, cardiolipin synthase catalyzes the synthesis of cardiolipin by transferring a phosphatidyl group from a second CDP-diacylglycerol to PG. It requires a divalent metal cation cofactor.

Reactions among these elements:
1. Dihydroxyacetone phosphate + NADH => Glycerol 3-phosphate + NAD; enzyme: Glycerol-3-phosphate dehydrogenase [NAD(+)], cytoplasmic (GPD1)
2. Isotridecanoyl-CoA + Glycerol 3-phosphate => Coenzyme A + LysoPA(i-13:0/0:0); enzyme: Glycerol-3-phosphate acyltransferase (GPAM)
3. LysoPA(i-13:0/0:0) + Anteisotridecanoyl-CoA => PA(i-13:0/a-13:0) + Coenzyme A; enzyme: 1-Acyl-sn-glycerol-3-phosphate acyltransferase epsilon (AGPAT5)
4. Cytidine triphosphate + PA(i-13:0/a-13:0) => Pyrophosphate + CDP-DG(i-13:0/a-13:0); enzyme: Phosphatidate cytidylyltransferase 2 (CDS2)
5. CDP-DG(i-13:0/a-13:0) + Glycerol 3-phosphate => PGP(i-13:0/a-13:0) + Cytidine monophosphate; enzyme: CDP-diacylglycerol--glycerol-3-phosphate 3-phosphatidyltransferase, mitochondrial (PGS1)

Proteins:
Glycerol-3-phosphate dehydrogenase [NAD(+)], cytoplasmic (GPD1, P21695); 1-Acyl-sn-glycerol-3-phosphate acyltransferase epsilon (AGPAT5, Q9NUQ2); Phosphatidate cytidylyltransferase 2 (CDS2, O95674); CDP-diacylglycerol--glycerol-3-phosphate 3-phosphatidyltransferase, mitochondrial (PGS1, Q32NB8); Phosphatidylglycerophosphatase and protein-tyrosine phosphatase 1 (PTPMT1, Q8WUK0); Cardiolipin synthase (CRLS1, Q9UJA2); Glycerol-3-phosphate acyltransferase

Genes in the diagram:
GPAM

Metabolites:
Anteisotridecanoyl-CoA; CDP-DG(i-13:0/a-13:0); CDP-DG(i-18:0/i-14:0); Coenzyme A; Cytidine monophosphate; Cytidine triphosphate; Dihydroxyacetone phosphate; Glycerol 3-phosphate; Hydrogen Ion; Isotridecanoyl-CoA; LysoPA(i-13:0/0:0); NAD; NADH; PA(i-13:0/a-13:0); PG(16:0/16:0); PGP(i-13:0/a-13:0); Phosphate; Pyrophosphate; Water

References:
PMID 16678169, PMID 21173190, PMID 22409430, PMID 18238778, PMID 16460752, PMID 24549054, PMID 7772607, PMID 14702039, PMID 17974005